filtered-Reactions.tbl (DriesClose/Validation-PaRMMoSaHN): glycolysis I (from glucose 6-phosphate)
Organism: an organism or community that the file does not name
42 reactions and 14 genes.

1. 2-phospho-D-glycerate hydro-lyase (phosphoenolpyruvate-forming), EC 4.2.1.11
   2-Phospho-D-glycerate ⇌ H2O + Phosphoenolpyruvate  (cytosol)
   Genes: EABAIN_01580 or EABAIN_03285

2. ATP:pyruvate 2-O-phosphotransferase, EC 2.7.1.40
   H+ + ADP + Phosphoenolpyruvate → Pyruvate + ATP  (cytosol)
   Genes: EABAIN_07170

3. GTP:pyruvate 2-O-phosphotransferase, EC 2.7.1.40
   H+ + Phosphoenolpyruvate + GDP → Pyruvate + GTP  (cytosol)
   Genes: EABAIN_07170

4. CTP:pyruvate 2-O-phosphotransferase, EC 2.7.1.40
   H+ + Phosphoenolpyruvate + CDP → Pyruvate + CTP  (cytosol)
   Genes: EABAIN_07170

5. CTP:D-fructose-6-phosphate 1-phosphotransferase, EC 2.7.1.11
   CTP + D-fructose-6-phosphate → H+ + CDP + D-fructose-1,6-bisphosphate  (cytosol)
   Genes: EABAIN_07175

6. D-Fructose-1,6-bisphosphate 1-phosphohydrolase, EC 3.1.3.11
   H2O + D-fructose-1,6-bisphosphate → Phosphate + D-fructose-6-phosphate  (cytosol)
   Genes: EABAIN_01480

7. ATP:D-fructose-6-phosphate 1-phosphotransferase, EC 2.7.1.11
   ATP + D-fructose-6-phosphate → H+ + ADP + D-fructose-1,6-bisphosphate  (cytosol)
   Genes: EABAIN_07175

8. D-fructose-1,6-bisphosphate D-glyceraldehyde-3-phosphate-lyase (glycerone-phosphate-forming), EC 4.1.2.13, 4.1.2.7
   D-fructose-1,6-bisphosphate ⇌ Glycerone-phosphate + Glyceraldehyde3-phosphate  (cytosol)
   Genes: EABAIN_10665

9. D-glyceraldehyde-3-phosphate aldose-ketose-isomerase, EC 5.3.1.1
   Glyceraldehyde3-phosphate ⇌ Glycerone-phosphate  (cytosol)
   Genes: EABAIN_06045

10. Sedoheptulose 1,7-bisphosphate D-glyceraldehyde-3-phosphate-lyase, EC 4.1.2.13, 4.1.2.7
   Sedoheptulose 1,7-bisphosphate ⇌ Glycerone-phosphate + D-Erythrose4-phosphate  (cytosol)
   Genes: EABAIN_10665

11. D-Fructose 1-phosphate D-glyceraldehyde-3-phosphate-lyase, EC 4.1.2.13, 4.1.2.7
   D-fructose-1-phosphate ⇌ Glycerone-phosphate + D-Glyceraldehyde  (cytosol)
   Genes: EABAIN_10665

12. beta-D-fructose-1,6-bisphosphate D-glyceraldehyde-3-phosphate-lyase (glycerone-phosphate-forming), EC 4.1.2.13, 4.1.2.7
   1,6-di-O-phosphonato-beta-D-fructofuranose ⇌ Glycerone-phosphate + Glyceraldehyde3-phosphate  (cytosol)
   Genes: EABAIN_10665

13. D-Glyceraldehyde-3-phosphate:NAD+ oxidoreductase(phosphorylating), EC 1.2.1.12
   Phosphate + NAD + Glyceraldehyde3-phosphate ⇌ H+ + NADH + 1,3-Bisphospho-D-glycerate  (cytosol)
   Genes: EABAIN_02735 or EABAIN_12315

14. ATP:3-phospho-D-glycerate 1-phosphotransferase, EC 2.7.2.3
   ATP + 3-Phosphoglycerate ⇌ ADP + 1,3-Bisphospho-D-glycerate  (cytosol)
   Genes: EABAIN_01415

15. UTP:D-fructose-6-phosphate 1-phosphotransferase, EC 2.7.1.11
   UTP + D-fructose-6-phosphate → H+ + UDP + D-fructose-1,6-bisphosphate  (cytosol)
   Genes: EABAIN_07175

16. ITP:D-fructose-6-phosphate 1-phosphotransferase, EC 2.7.1.11
   ITP + D-fructose-6-phosphate → H+ + IDP + D-fructose-1,6-bisphosphate  (cytosol)
   Genes: EABAIN_07175

17. ITP:pyruvate 2-O-phosphotransferase, EC 2.7.1.40
   H+ + Phosphoenolpyruvate + IDP → Pyruvate + ITP  (cytosol)
   Genes: EABAIN_07170

18. ITP:Sedoheptulose 7-phosphate 1-phosphotransferase, EC 2.7.1.11
   ITP + Sedoheptulose7-phosphate → H+ + IDP + Sedoheptulose 1,7-bisphosphate  (cytosol)
   Genes: EABAIN_07175

19. ITP:D-Tagatose 6-phosphate 1-phosphotransferase, EC 2.7.1.11
   ITP + D-Tagatose 6-phosphate → H+ + IDP + D-Tagatose 1,6-biphosphate  (cytosol)
   Genes: EABAIN_07175

20. ITP:D-fructose-6-phosphate 1-phosphotransferase, EC 2.7.1.11
   ITP + 6-O-phosphonato-beta-D-fructofuranose → H+ + IDP + 1,6-di-O-phosphonato-beta-D-fructofuranose  (cytosol)
   Genes: EABAIN_07175

21. beta-D-Fructose 1,6-bisphosphate 1-phosphohydrolase, EC 3.1.3.11
   H2O + 1,6-di-O-phosphonato-beta-D-fructofuranose → Phosphate + 6-O-phosphonato-beta-D-fructofuranose  (cytosol)
   Genes: EABAIN_01480

22. CTP:D-fructose-6-phosphate 1-phosphotransferase, EC 2.7.1.11
   CTP + 6-O-phosphonato-beta-D-fructofuranose → H+ + CDP + 1,6-di-O-phosphonato-beta-D-fructofuranose  (cytosol)
   Genes: EABAIN_07175

23. Fructose-bisphosphatase, EC 3.1.3.11
   H2O + 1,6-di-O-phosphonato-beta-D-fructofuranose → Phosphate + D-fructose-6-phosphate  (cytosol)
   Genes: EABAIN_01480

24. D-glucose-6-phosphate aldose-ketose-isomerase, EC 5.3.1.9
   D-glucose-6-phosphate ⇌ D-fructose-6-phosphate  (cytosol)
   Genes: EABAIN_11900

25. beta-D-Glucose 6-phosphate ketol-isomerase, EC 5.3.1.9
   beta-D-Glucose 6-phosphate ⇌ D-fructose-6-phosphate  (cytosol)
   Genes: EABAIN_11900

26. UTP:D-fructose-6-phosphate 1-phosphotransferase, EC 2.7.1.11
   UTP + 6-O-phosphonato-beta-D-fructofuranose → H+ + UDP + 1,6-di-O-phosphonato-beta-D-fructofuranose  (cytosol)
   Genes: EABAIN_07175

27. alpha-D-Glucose 6-phosphate ketol-isomerase, EC 5.3.1.9
   6-O-phosphonato-alpha-D-glucopyranose ⇌ 6-O-phosphonato-beta-D-fructofuranose  (cytosol)
   Genes: EABAIN_11900

28. ATP:D-fructose-6-phosphate 1-phosphotransferase, EC 2.7.1.11
   ATP + 6-O-phosphonato-beta-D-fructofuranose → H+ + ADP + 1,6-di-O-phosphonato-beta-D-fructofuranose  (cytosol)
   Genes: EABAIN_07175

29. CTP:Sedoheptulose 7-phosphate 1-phosphotransferase, EC 2.7.1.11
   CTP + Sedoheptulose7-phosphate → H+ + CDP + Sedoheptulose 1,7-bisphosphate  (cytosol)
   Genes: EABAIN_07175

30. CTP:D-Tagatose 6-phosphate 1-phosphotransferase, EC 2.7.1.11
   CTP + D-Tagatose 6-phosphate → H+ + CDP + D-Tagatose 1,6-biphosphate  (cytosol)
   Genes: EABAIN_07175

31. UTP:pyruvate 2-O-phosphotransferase, EC 2.7.1.40
   H+ + UDP + Phosphoenolpyruvate → Pyruvate + UTP  (cytosol)
   Genes: EABAIN_07170

32. UTP:Sedoheptulose 7-phosphate 1-phosphotransferase, EC 2.7.1.11
   UTP + Sedoheptulose7-phosphate → H+ + UDP + Sedoheptulose 1,7-bisphosphate  (cytosol)
   Genes: EABAIN_07175

33. UTP:D-Tagatose 6-phosphate 1-phosphotransferase, EC 2.7.1.11
   UTP + D-Tagatose 6-phosphate → H+ + UDP + D-Tagatose 1,6-biphosphate  (cytosol)
   Genes: EABAIN_07175

34. dATP:pyruvate 2-O-phosphotransferase, EC 2.7.1.40
   H+ + Phosphoenolpyruvate + dADP → Pyruvate + dATP  (cytosol)
   Genes: EABAIN_07170

35. dGTP:pyruvate 2-O-phosphotransferase, EC 2.7.1.40
   H+ + Phosphoenolpyruvate + dGDP → Pyruvate + dGTP  (cytosol)
   Genes: EABAIN_07170

36. NTP:pyruvate O2-phosphotransferase, EC 2.7.1.40
   H+ + Phosphoenolpyruvate + NDP → Pyruvate + NTP  (cytosol)
   Genes: EABAIN_07170

37. 2,3-bisphospho-D-glycerate 2-phosphohydrolase, EC 5.4.2.11, 3.1.3.13
   H2O + DPG → Phosphate + 2 H+ + 3-Phosphoglycerate  (cytosol)
   Genes: EABAIN_01905

38. 2-Phospho-D-glycerate 2,3-phosphomutase, EC 5.4.2.11, 3.1.3.13
   2-Phospho-D-glycerate ⇌ 3-Phosphoglycerate  (cytosol)
   Genes: EABAIN_01905

39. ATP:Sedoheptulose 7-phosphate 1-phosphotransferase, EC 2.7.1.11
   ATP + Sedoheptulose7-phosphate → H+ + ADP + Sedoheptulose 1,7-bisphosphate  (cytosol)
   Genes: EABAIN_07175

40. alpha-D-Glucose 6-phosphate ketol-isomerase, EC 5.3.1.9
   D-glucose-6-phosphate ⇌ beta-D-Glucose 6-phosphate  (cytosol)
   Genes: EABAIN_11900

41. ATP:D-tagatose-6-phosphate 1-phosphotransferase, EC 2.7.1.11
   ATP + D-Tagatose 6-phosphate → H+ + ADP + D-Tagatose 1,6-biphosphate  (cytosol)
   Genes: EABAIN_05465 or EABAIN_07175 or EABAIN_12520

42. 3-Phospho-D-erythronate hydro-lyase, EC 4.2.1.11
   3-Phospho-D-erythronate ⇌ H2O + Phosphoenol-4-deoxy-3-tetrulosonate  (cytosol)
   Genes: EABAIN_01580 or EABAIN_03285

Genes: EABAIN_07170, EABAIN_01580, EABAIN_03285, EABAIN_07175, EABAIN_01480, EABAIN_11900, EABAIN_06045, EABAIN_02735, EABAIN_12315, EABAIN_10665, EABAIN_01415, EABAIN_01905, EABAIN_05465, EABAIN_12520